Glutathione metabolism in Streptosporangium roseum (strain ATCC 12428 / DSM 43021 / JCM 3005 / NI 9100)
Subsystem of Path2Models BMID000000141886, a genome-scale metabolic model of Streptosporangium roseum (strain ATCC 12428 / DSM 43021 / JCM 3005 / NI 9100). It holds 15 reactions and 31 genes.
The model assigns no subsystems; reactions are grouped by the KEGG pathway of their KEGG reaction, so a group may be only a fragment of its pathway. Arrows are two-way because the pipeline did not curate directions.

- CO(2) + D-ribulose 5-phosphate(2-) + NADPH <=> 6-phosphonatooxy-D-gluconate + NADP(+) in the intracellular. 6-phospho-D-gluconate:NADP+ 2-oxidoreductase (decarboxylating) (EC 1.1.1.-, 1.1.1.44), encoded by Sros_0004 or Sros_3959 or MetaCyc_GI0V_4_MONOMER or MetaCyc_GI0V_295_MONOMER or MetaCyc_GI0V_3985_MONOMER or MetaCyc_GI0V_7183_MONOMER.
- H(+) + 6-phospho-2-dehydro-D-gluconate(3-) + NADPH <=> 6-phosphonatooxy-D-gluconate + NADP(+) in the intracellular. 6-phospho-D-gluconate:NADP+ 2-oxidoreductase (EC 1.1.1.43), no gene assigned.
- H(+) + 6-O-phosphono-D-glucono-1,5-lactone + NADPH <=> NADP(+) + beta-D-glucose 6-phosphate(2-) in the intracellular. D-glucose-6-phosphate:NADP+ 1-oxidoreductase (EC 1.1.1.49), encoded by Sros_3374 or Sros_6016 or MetaCyc_GI0V_6047_MONOMER or MetaCyc_GI0V_3398_MONOMER or MetaCyc_GI0V_6046_MONOMER.
- CO(2) + 2-oxoglutarate + NADPH <=> NADP(+) + isocitrate(3-) in the intracellular. Isocitrate:NADP+ oxidoreductase (decarboxylating) (EC 1.1.1.42), encoded by Sros_1254.
- H2O + R-S-Glutathione <=> H(+) + R-S-Cysteinylglycine + L-glutamate in the intracellular. (5-Glutamyl)-peptide:amino-acid 5-glutamyltransferase (EC 2.3.2.2), encoded by Sros_1525 or Sros_6881.
- H2O + R-S-Cysteinylglycine <=> S-alkyl-L-cysteine + glycine in the intracellular. R04951 (EC 3.4.11.1, 3.4.11.2, 3.4.11.23, 3.4.13.-), encoded by Sros_7325 or Sros_2646 or Sros_8418.
- H2O + L-cysteinylglycine <=> glycine + L-cysteine zwitterion in the intracellular. L-cysteinylglycine dipeptidase (EC 3.4.11.1, 3.4.11.2, 3.4.11.23, 3.4.13.-, 3.4.13.18, 3.4.13.3), encoded by Sros_7325 or Sros_2646 or Sros_8418.
- H(+) + L-gamma-glutamyl-L-cysteinate(1-) + ADP + phosphate <=> ATP + L-cysteine zwitterion + L-glutamate in the intracellular. L-glutamate:L-cysteine gamma-ligase (ADP-forming) (EC 6.3.2.2), encoded by Sros_0332 or MetaCyc_GI0V_338_MONOMER or MetaCyc_GI0V_1242_MONOMER or MetaCyc_GI0V_6324_MONOMER.
- H2O + glutathione <=> L-cysteinylglycine + L-glutamate in the intracellular. glutathione gamma-glutamylaminopeptidase (EC 2.3.2.2, 3.4.11.4, 3.4.19.13), encoded by Sros_1525 or Sros_6881.
- H(+) + an L-amino acid + glutathione <=> 5-L-glutamyl amino acid + L-cysteinylglycine in the intracellular. glutathione:L-amino-acid 5-glutamyltransferase (EC 2.3.2.2), encoded by Sros_1525 or Sros_6881 or MetaCyc_GI0V_1538_MONOMER or MetaCyc_GI0V_6927_MONOMER.
- H(+) + an L-amino acid + 5-oxo-L-prolinate <=> 5-L-glutamyl amino acid in the intracellular. (5-L-Glutamyl)-L-amino-acid 5-glutamyltransferase (cyclizing) (EC 2.3.2.4), no gene assigned.
- 2 H2O + ATP + 5-oxo-L-prolinate <=> H(+) + ADP + L-glutamate + phosphate in the intracellular. 5-oxo-L-proline amidohydrolase (ATP-hydrolysing) (EC 3.5.2.9), encoded by MetaCyc_GI0V_2550_MONOMER or MetaCyc_GI0V_2551_MONOMER or MetaCyc_GI0V_4076_MONOMER or MetaCyc_GI0V_4077_MONOMER or MetaCyc_GI0V_6639_MONOMER or MetaCyc_GI0V_6640_MONOMER.
- H(+) + glutathione + ADP + phosphate <=> glycine + ATP + L-gamma-glutamyl-L-cysteinate(1-) in the intracellular. gamma-L-glutamyl-L-cysteine:glycine ligase (ADP-forming) (EC 6.3.2.3), no gene assigned.
- H(+) + glutathionylspermidinium(2+) + ADP + phosphate <=> spermidine(3+) + ATP + glutathione in the intracellular. gamma-L-glutamyl-L-cysteinyl-glycine:spermidine ligase (ADP-forming) (EC 6.3.1.8, 6.3.1.9), encoded by MetaCyc_GI0V_7098_MONOMER.
- hydrogen peroxide + 2 glutathione <=> glutathione disulfide(2-) + 2 H2O in the intracellular. glutathione:hydrogen-peroxide oxidoreductase (EC 1.11.1.9), encoded by Sros_6518.